Butirosin and neomycin biosynthesis in an organism or community that the file does not name
Subsystem of cochliobolus_maize_leaf_community (niazchebuet/mazie_CH), a genome-scale metabolic model of an organism or community that the file does not name. It holds 4 reactions and 14 genes.
The model file names no subsystems; reactions are grouped by the subsystem or pathway that their identifiers have in BiGG, VMH, KEGG or MetaCyc, so a group may be only a fragment of its pathway.

1. UDP-N-acetyl-alpha-D-glucosamine ribostamycin N-acetyl-D-glucosaminyltransferase (R08900[c])
   Ribostamycin + UDP-N-Acetyl-Alpha-D-Glucosamine ⇌ 2'''-N-Acetyl-6'''-Deamino-6'''-Hydroxyneomycin C + UDP  (cytosol)
   Genes: GRMZM2G048762 or GRMZM2G018923 or GRMZM2G048762 or GRMZM2G021422 or GRMZM2G048762 or GRMZM2G092190 or GRMZM2G048762 or GRMZM2G119241 or GRMZM2G048762 or GRMZM2G051262 or GRMZM2G048762 or GRMZM2G000937 or GRMZM2G048762 or GRMZM2G100652 or GRMZM2G048762 or GRMZM2G465764 or GRMZM2G018923 or GRMZM2G021422 or GRMZM2G018923 or GRMZM2G092190 or GRMZM2G018923 or GRMZM2G119241 or GRMZM2G018923 or GRMZM2G051262 or GRMZM2G018923 or GRMZM2G000937 or GRMZM2G018923 or GRMZM2G100652 or GRMZM2G018923 or GRMZM2G465764 or GRMZM2G021422 or GRMZM2G092190 or GRMZM2G021422 or GRMZM2G119241 or GRMZM2G021422 or GRMZM2G051262 or GRMZM2G021422 or GRMZM2G000937 or GRMZM2G021422 or GRMZM2G100652 or GRMZM2G021422 or GRMZM2G465764 or GRMZM2G092190 or GRMZM2G119241 or GRMZM2G092190 or GRMZM2G051262 or GRMZM2G092190 or GRMZM2G000937 or GRMZM2G092190 or GRMZM2G100652 or GRMZM2G092190 or GRMZM2G465764 or GRMZM2G119241 or GRMZM2G051262 or GRMZM2G119241 or GRMZM2G000937 or GRMZM2G119241 or GRMZM2G100652 or GRMZM2G119241 or GRMZM2G465764 or GRMZM2G051262 or GRMZM2G000937 or GRMZM2G051262 or GRMZM2G100652 or GRMZM2G051262 or GRMZM2G465764 or GRMZM2G000937 or GRMZM2G100652 or GRMZM2G000937 or GRMZM2G465764 or GRMZM2G100652 or GRMZM2G465764

2. 2'''-acetyl-6'''-hydroxyneomycin C hydrolase (acetate-forming) (R08901[c])
   H2O + 2'''-N-Acetyl-6'''-Deamino-6'''-Hydroxyneomycin C ⇌ 6'''-Deamino-6'''-Hydroxyneomycin C + Acet  (cytosol)
   Genes: GRMZM2G180982 or GRMZM2G001314 or GRMZM2G180982 or GRMZM2G016958 or GRMZM2G180982 or GRMZM2G003789 or GRMZM2G180982 or GRMZM2G394311 or GRMZM2G001314 or GRMZM2G016958 or GRMZM2G001314 or GRMZM2G003789 or GRMZM2G001314 or GRMZM2G394311 or GRMZM2G016958 or GRMZM2G003789 or GRMZM2G016958 or GRMZM2G394311 or GRMZM2G003789 or GRMZM2G394311

3. UDP-N-acetyl-alpha-D-glucosamine ribostamycin N-acetyl-D-glucosaminyltransferase (R08900[d])
   Ribostamycin + UDP-N-Acetyl-Alpha-D-Glucosamine ⇌ 2'''-N-Acetyl-6'''-Deamino-6'''-Hydroxyneomycin C + UDP  (d)
   Genes: GRMZM2G048762 or GRMZM2G018923 or GRMZM2G048762 or GRMZM2G021422 or GRMZM2G048762 or GRMZM2G092190 or GRMZM2G048762 or GRMZM2G119241 or GRMZM2G048762 or GRMZM2G051262 or GRMZM2G048762 or GRMZM2G000937 or GRMZM2G048762 or GRMZM2G100652 or GRMZM2G048762 or GRMZM2G465764 or GRMZM2G018923 or GRMZM2G021422 or GRMZM2G018923 or GRMZM2G092190 or GRMZM2G018923 or GRMZM2G119241 or GRMZM2G018923 or GRMZM2G051262 or GRMZM2G018923 or GRMZM2G000937 or GRMZM2G018923 or GRMZM2G100652 or GRMZM2G018923 or GRMZM2G465764 or GRMZM2G021422 or GRMZM2G092190 or GRMZM2G021422 or GRMZM2G119241 or GRMZM2G021422 or GRMZM2G051262 or GRMZM2G021422 or GRMZM2G000937 or GRMZM2G021422 or GRMZM2G100652 or GRMZM2G021422 or GRMZM2G465764 or GRMZM2G092190 or GRMZM2G119241 or GRMZM2G092190 or GRMZM2G051262 or GRMZM2G092190 or GRMZM2G000937 or GRMZM2G092190 or GRMZM2G100652 or GRMZM2G092190 or GRMZM2G465764 or GRMZM2G119241 or GRMZM2G051262 or GRMZM2G119241 or GRMZM2G000937 or GRMZM2G119241 or GRMZM2G100652 or GRMZM2G119241 or GRMZM2G465764 or GRMZM2G051262 or GRMZM2G000937 or GRMZM2G051262 or GRMZM2G100652 or GRMZM2G051262 or GRMZM2G465764 or GRMZM2G000937 or GRMZM2G100652 or GRMZM2G000937 or GRMZM2G465764 or GRMZM2G100652 or GRMZM2G465764

4. 2'''-acetyl-6'''-hydroxyneomycin C hydrolase (acetate-forming) (R08901[d])
   H2O + 2'''-N-Acetyl-6'''-Deamino-6'''-Hydroxyneomycin C ⇌ 6'''-Deamino-6'''-Hydroxyneomycin C + Acet  (d)
   Genes: GRMZM2G180982 or GRMZM2G001314 or GRMZM2G180982 or GRMZM2G016958 or GRMZM2G180982 or GRMZM2G003789 or GRMZM2G180982 or GRMZM2G394311 or GRMZM2G001314 or GRMZM2G016958 or GRMZM2G001314 or GRMZM2G003789 or GRMZM2G001314 or GRMZM2G394311 or GRMZM2G016958 or GRMZM2G003789 or GRMZM2G016958 or GRMZM2G394311 or GRMZM2G003789 or GRMZM2G394311

Genes: GRMZM2G048762, GRMZM2G018923, GRMZM2G021422, GRMZM2G092190, GRMZM2G119241, GRMZM2G051262, GRMZM2G000937, GRMZM2G100652, GRMZM2G465764, GRMZM2G180982, GRMZM2G001314, GRMZM2G016958, GRMZM2G003789, GRMZM2G394311